One subsystem of AGORA2 Escherichia coli KTE47, a genome-scale metabolic model of Escherichia coli KTE47, version 2.01: 30 reactions and 33 genes.

1. 3-deoxy-D-manno-octulosonic-acid 8-phosphate synthease, reversible, EC 2.5.1.55
   D-Arabinose 5-phosphate + H2O + Phosphoenolpyruvate <-> 3-Deoxy-D-manno-octulosonate 8-phosphate + phosphate  (cytosol)
   Genes: A1S3_RS14450

2. 3-deoxy-manno-octulosonate-8-phosphatase, EC 3.1.3.45
   H2O + 3-Deoxy-D-manno-octulosonate 8-phosphate -> 3-Deoxy-D-manno-2-octulosonate + phosphate  (cytosol)
   Genes: A1S3_RS04815

3. 3-deoxy-manno-octulosonate cytidylyltransferase, EC 2.7.7.38
   CTP + 3-Deoxy-D-manno-2-octulosonate -> CMP-3-deoxy-D-manno-octulosonate + Diphosphate  (cytosol)
   Genes: (A1S3_RS06085 or A1S3_RS16285 or WP_000011611.1 or WP_000030744.1) or (A1S3_RS20225 or A1S3_RS13745 or WP_000922441.1)

4. 3-deoxy-D-manno-octulosonic acid transferase, EC 2.4.99.13
   CMP-3-deoxy-D-manno-octulosonate + KDO-lipid IV(A) <-> CMP + H+ + KDO(2)-lipid IV(A)  (cytosol)

5. Endotoxin Synthesis (lauroyl transferase), EC 2.3.1.-
   Dodecanoyl-ACP (n-C12:0ACP) + KDO(2)-lipid IV(A) -> acyl carrier protein + KDO(2)-lipid IV(A) with laurate  (cytosol)
   Genes: WP_001295958.1 or A1S3_RS15455 or A1S3_RS08930 or A1S3_RS12010

6. Endotoxin Synthesis (myristoyl transferase), EC 2.3.1.-
   KDO(2)-lipid IV(A) with laurate + Myristoyl-ACP (n-C14:0ACP) -> acyl carrier protein + KDO(2)-lipid (A)  (cytosol)
   Genes: WP_001296141.1

7. heptosyltransferase I (LPS core synthesis), EC 2.4.1.-
   ADP-L-glycero-D-manno-heptose + KDO(2)-lipid (A) -> ADP + H+ + heptosyl-kdo2-lipidA  (cytosol)
   Genes: A1S3_RS02635

8. heptosyltransferase II (LPS core synthesis), EC 2.4.1.-
   ADP-L-glycero-D-manno-heptose + heptosyl-kdo2-lipidA -> ADP + H+ + heptosyl-heptosyl-kdo2-lipidA  (cytosol)
   Genes: A1S3_RS02640

9. LPS heptose kinase I (LPS core synthesis), EC 2.7.1.166
   ATP + heptosyl-heptosyl-kdo2-lipidA -> ADP + H+ + phospho-heptosyl-heptosyl-kdo2-lipidA  (cytosol)
   Genes: A1S3_RS02600

10. heptosyltransferase III (LPS core synthesis), EC 2.4.1.-
   ADP-L-glycero-D-manno-heptose + phospho-heptosyl-heptosyl-kdo2-lipidA -> ADP + H+ + heptosyl-phospho-heptosyl-heptosyl-kdo2-lipidA  (cytosol)
   Genes: A1S3_RS02590

11. LPS heptose kinase II (LPS core synthesis), EC 2.7.1.167
   ATP + heptosyl-phospho-heptosyl-heptosyl-kdo2-lipidA -> ADP + H+ + phospho-heptosyl-phospho-heptosyl-heptosyl-kdo2-lipidA  (cytosol)
   Genes: A1S3_RS02615

12. 3-deoxy-D-manno-octulosonic acid transferase III (LPS core biosynthesis), EC 2.4.99.12
   CMP-3-deoxy-D-manno-octulosonate + phospho-heptosyl-phospho-heptosyl-heptosyl-kdo2-lipidA -> CMP + H+ + kdo-phospho-heptosyl-phospho-heptosyl-heptosyl-kdo2-lipidA  (cytosol)

13. rhamnosyltransferase I (LPS core biosynthesis), EC 2.4.1.-
   dTDP-L-rhamnose + kdo-phospho-heptosyl-phospho-heptosyl-heptosyl-kdo2-lipidA -> dTDP + H+ + inner core oligosaccharide lipid A (E coli)  (cytosol)

14. glucosyltransferase I (LPS core synthesis), EC 2.4.1.-
   inner core oligosaccharide lipid A (E coli) + UDPglucose -> glucosyl-inner core oligosaccharide lipid A + H+ + UDP  (cytosol)
   Genes: A1S3_RS02595

15. galactosyltransferase I (LPS core synthesis), EC 2.4.1.-
   glucosyl-inner core oligosaccharide lipid A + UDPglucose -> galactosyl-glucosyl-inner core oligosaccharide lipid A + H+ + UDP  (cytosol)

16. glucosyltransferase II (LPS core synthesis), EC 2.4.1.-
   galactosyl-glucosyl-inner core oligosaccharide lipid A + UDPglucose -> glucosyl-galactosyl-glucosyl-inner core oligosaccharide lipid A + H+ + UDP  (cytosol)

17. glucosyltransferase III (LPS core synthesis), EC 2.4.1.-
   glucosyl-galactosyl-glucosyl-inner core oligosaccharide lipid A + UDPglucose -> glucosyl-glucosyl-galactosyl-glucosyl-inner core oligosaccharide lipid A + H+ + UDP  (cytosol)
   Genes: A1S3_RS02620

18. heptosyltransferase IV (LPS core synthesis), EC 2.4.1.56
   ADP-L-glycero-D-manno-heptose + glucosyl-glucosyl-galactosyl-glucosyl-inner core oligosaccharide lipid A -> ADP + core oligosaccharide lipid A + H+  (cytosol)

19. 3-deoxy-D-manno-octulosonic acid transferase, EC 2.4.99.12
   CMP-3-deoxy-D-manno-octulosonate + 2,3,23-Tetrakis(beta-hydroxymyristoyl)-D-glucosaminyl-1,6-beta-D-glucosamine 1,4-bisphosphate -> CMP + H+ + KDO-lipid IV(A)  (cytosol)

20. sedoheptulose 7-phosphate isomerase (reversible), EC 5.3.1.-
   Sedoheptulose 7-phosphate <-> D-Glycero-D-manno-heptose 7-phosphate  (cytosol)

21. D-glycero-D-manno-heptose 7-phosphate kinase, EC 2.7.1.167, 2.7.7.70
   ATP + D-Glycero-D-manno-heptose 7-phosphate -> ADP + D-Glycero-D-manno-heptose 1,7-bisphosphate + H+  (cytosol)

22. D-glycero-D-manno-heptose 1,7-bisphosphate phosphatase, EC 3.1.3.82, 3.1.3.83
   D-Glycero-D-manno-heptose 1,7-bisphosphate + H2O -> D-Glycero-D-manno-heptose 1-phosphate + phosphate  (cytosol)
   Genes: A1S3_RS20095 or WP_001298457.1

23. D-glycero-D-manno-hepose 1-phosphate adenyltransferase, EC 2.7.1.167, 2.7.7.70
   ATP + D-Glycero-D-manno-heptose 1-phosphate + H+ -> ADP-D-glycero-D-manno-heptose + Diphosphate  (cytosol)

24. ADP-D-glycero-D-manno-heptose epimerase, EC 5.1.3.20
   ADP-D-glycero-D-manno-heptose -> ADP-L-glycero-D-manno-heptose  (cytosol)
   Genes: A1S3_RS02645 or WP_001357986.1

25. dTDP-4-dehydrorhamnose reductase, reversible, EC 1.1.1.133
   dTDP-4-dehydro-6-deoxy-L-mannose(2-) + H+ + NADPH <-> dTDP-L-rhamnose + NADP+  (cytosol)

26. UDP-3-O-acetylglucosamine deacetylase, EC 3.5.1.108
   H2O + UDP-3-O-(3-hydroxytetradecanoyl)-N-acetylglucosamine -> Acetate + UDP-3-O-(3-hydroxytetradecanoyl)-D-glucosamine  (cytosol)
   Genes: A1S3_RS20605 or WP_000595482.1

27. UDP-3-O-(3-hydroxymyristoyl)glucosamine acyltransferase, EC 2.3.1.191
   (R)-3-Hydroxytetradecanoyl-[acyl-carrier protein] + UDP-3-O-(3-hydroxytetradecanoyl)-D-glucosamine -> acyl carrier protein + H+ + UDP-2,3-bis(3-hydroxytetradecanoyl)glucosamine  (cytosol)
   Genes: A1S3_RS20205

28. Lipid A disaccaride synthase, EC 2.4.1.182
   2,3-Bis(3-hydroxytetradecanoyl)-beta-D-glucosaminyl 1-phosphate + UDP-2,3-bis(3-hydroxytetradecanoyl)glucosamine -> H+ + Lipid A Disaccharide + UDP  (cytosol)
   Genes: A1S3_RS20190 or WP_000139678.1

29. Tetraacyldisaccharide 4kinase, EC 2.7.1.130
   ATP + Lipid A Disaccharide -> ADP + H+ + 2,3,23-Tetrakis(beta-hydroxymyristoyl)-D-glucosaminyl-1,6-beta-D-glucosamine 1,4-bisphosphate  (cytosol)
   Genes: WP_000570523.1 or A1S3_RS16300

30. UDP-sugar hydrolase, EC 3.6.1.45
   H2O + UDP-2,3-bis(3-hydroxytetradecanoyl)glucosamine -> 2 H+ + 2,3-Bis(3-hydroxytetradecanoyl)-beta-D-glucosaminyl 1-phosphate + UMP  (cytosol)
   Genes: A1S3_RS18175

Genes: A1S3_RS02645, WP_001357986.1, WP_001295958.1, A1S3_RS15455, A1S3_RS08930, A1S3_RS12010, WP_001296141.1, A1S3_RS02595, A1S3_RS02620, A1S3_RS20095, WP_001298457.1, A1S3_RS02600, A1S3_RS02615, A1S3_RS02635, A1S3_RS02640, A1S3_RS02590, A1S3_RS06085, A1S3_RS16285, WP_000011611.1, WP_000030744.1, A1S3_RS20225, A1S3_RS13745, WP_000922441.1, A1S3_RS04815, A1S3_RS14450, A1S3_RS20190, WP_000139678.1, WP_000570523.1, A1S3_RS16300, A1S3_RS20205, A1S3_RS20605, WP_000595482.1, A1S3_RS18175

Subsystem: Lipopolysaccharide biosynthesis